# Metabolic pathways - Brucella suis 1330 (part 2 of 8)
KEGG pathway bsi01100
Organism: Brucella suis 1330 (Prokaryotes > Bacteria > Alphaproteobacteria > Brucella)
Genes are placed on KEGG's reference pathway by orthology. The organism may not use every step.

Lysine biosynthesis, succinyl-DAP pathway, aspartate => lysine (module M00016, complete in this genome)
7. N-Succinyl-LL-2,6-diaminoheptanedioate <=> LL-2,6-Diaminoheptanedioate. N-Succinyl-LL-2,6-diaminoheptanedioate + H2O <=> Succinate + LL-2,6-Diaminoheptanedioate (R02734, EC 3.5.1.18). Catalysed by succinyl-diaminopimelate desuccinylase: dapE (BS1330_II1023).
8. LL-2,6-Diaminoheptanedioate <=> meso-2,6-Diaminoheptanedioate (R02735, EC 5.1.1.7). Catalysed by diaminopimelate epimerase: dapF (BS1330_I1926).
9. meso-2,6-Diaminoheptanedioate <=> L-Lysine. meso-2,6-Diaminoheptanedioate <=> L-Lysine + CO2 (R00451, EC 4.1.1.20). Catalysed by diaminopimelate decarboxylase: lysA (BS1330_I1977).

Deoxyribonucleotide biosynthesis, ADP/GDP/CDP/UDP => dATP/dGTP/dCTP/dUTP (module M00053, complete in this genome)
1. ADP <=> dADP. dADP + Thioredoxin disulfide + H2O <=> Thioredoxin + ADP (R02017, EC 1.17.4.1). Catalysed by ribonucleoside-diphosphate reductase alpha chain: BS1330_I1039, nrdE (BS1330_II0313); ribonucleoside-diphosphate reductase beta chain: nrdF (BS1330_II0314).
2. dADP <=> dATP. ATP + dADP <=> ADP + dATP (R01137, EC 2.7.4.6). Catalysed by nucleoside-diphosphate kinase: ndk (BS1330_I0690).
3. New starting compound: GDP <=> dGDP. dGDP + Thioredoxin disulfide + H2O <=> GDP + Thioredoxin (R02019, EC 1.17.4.1). Catalysed by ribonucleoside-diphosphate reductase alpha chain: BS1330_I1039, nrdE; ribonucleoside-diphosphate reductase beta chain: nrdF.
4. dGDP <=> dGTP. ATP + dGDP <=> ADP + dGTP (R01857, EC 2.7.4.6). Catalysed by nucleoside-diphosphate kinase: ndk.
5. New starting compound: CDP <=> dCDP. dCDP + Thioredoxin disulfide + H2O <=> Thioredoxin + CDP (R02024, EC 1.17.4.1). Catalysed by ribonucleoside-diphosphate reductase alpha chain: BS1330_I1039, nrdE; ribonucleoside-diphosphate reductase beta chain: nrdF.
6. dCDP <=> dCTP. ATP + dCDP <=> ADP + dCTP (R02326, EC 2.7.4.6). Catalysed by nucleoside-diphosphate kinase: ndk.
7. New starting compound: UDP <=> dUDP. dUDP + Thioredoxin disulfide + H2O <=> Thioredoxin + UDP (R02018, EC 1.17.4.1). Catalysed by ribonucleoside-diphosphate reductase alpha chain: BS1330_I1039, nrdE; ribonucleoside-diphosphate reductase beta chain: nrdF.
8. dUDP <=> dUTP. ATP + dUDP <=> ADP + dUTP (R02331, EC 2.7.4.6). Catalysed by nucleoside-diphosphate kinase: ndk.

Gluconeogenesis, oxaloacetate => fructose-6P (module M00003, complete in this genome)
1. Oxaloacetate <=> Phosphoenolpyruvate. ATP + Oxaloacetate <=> ADP + Phosphoenolpyruvate + CO2 (R00341, EC 4.1.1.49). Catalysed by phosphoenolpyruvate carboxykinase (ATP): pckA (BS1330_I2083).
2. Phosphoenolpyruvate <=> 2-Phospho-D-glycerate. 2-Phospho-D-glycerate <=> Phosphoenolpyruvate + H2O (R00658, EC 4.2.1.11). Catalysed by enolase 1/2/3: eno (BS1330_I1128).
3. 2-Phospho-D-glycerate <=> 3-Phospho-D-glycerate (R01518, EC 5.4.2.11). Catalysed by 2,3-bisphosphoglycerate-dependent phosphoglycerate mutase: gpm (BS1330_II1044).
4. 3-Phospho-D-glycerate <=> 3-Phospho-D-glyceroyl phosphate. ATP + 3-Phospho-D-glycerate <=> ADP + 3-Phospho-D-glyceroyl phosphate (R01512, EC 2.7.2.3). Catalysed by phosphoglycerate kinase: pgk (BS1330_I1723).
5. 3-Phospho-D-glyceroyl phosphate <=> D-Glyceraldehyde 3-phosphate. D-Glyceraldehyde 3-phosphate + Orthophosphate + NAD+ <=> 3-Phospho-D-glyceroyl phosphate + NADH + H+ (R01061, EC 1.2.1.12). Catalysed by glyceraldehyde 3-phosphate dehydrogenase (phosphorylating): gap (BS1330_I1722).
6. D-Glyceraldehyde 3-phosphate <=> Glycerone phosphate (R01015, EC 5.3.1.1). Catalysed by triosephosphate isomerase (TIM): tpiA (BS1330_I1134).
7. Glycerone phosphate + D-Glyceraldehyde 3-phosphate <=> D-Fructose 1,6-bisphosphate. D-Fructose 1,6-bisphosphate <=> Glycerone phosphate + D-Glyceraldehyde 3-phosphate (R01068, EC 4.1.2.13). Catalysed by fructose-bisphosphate aldolase, class II: fbaA (BS1330_II0864).
8. D-Fructose 1,6-bisphosphate <=> D-Fructose 6-phosphate. D-Fructose 1,6-bisphosphate + H2O <=> D-Fructose 6-phosphate + Orthophosphate (R00762, EC 3.1.3.11). Catalysed by fructose-1,6-bisphosphatase I: fbp (BS1330_II0865); fructose-1,6-bisphosphatase II / sedoheptulose-1,7-bisphosphatase: glpX (BS1330_I1269).

PreQ1 biosynthesis, GTP => 7-Aminomethyl-7-deazaguanine (module M00988, complete in this genome)
1. GTP <=> Formamidopyrimidine nucleoside triphosphate. Reaction R00428 (folE), as in step 1 of module M00126.
2. Formamidopyrimidine nucleoside triphosphate <=> 2,5-Diaminopyrimidine nucleoside triphosphate. Reaction R05046 (folE), as in step 2 of module M00126.
3. 2,5-Diaminopyrimidine nucleoside triphosphate <=> 2,5-Diamino-6-(5'-triphosphoryl-3',4'-trihydroxy-2'-oxopentyl)-amino-4-oxopyrimidine. Reaction R05048 (folE), as in step 3 of module M00126.
4. 2,5-Diamino-6-(5'-triphosphoryl-3',4'-trihydroxy-2'-oxopentyl)-amino-4-oxopyrimidine <=> 7,8-Dihydroneopterin 3'-triphosphate. Reaction R04639 (folE), as in step 4 of module M00126.
5. 7,8-Dihydroneopterin 3'-triphosphate <=> 6-Carboxy-5,6,7,8-tetrahydropterin. 7,8-Dihydroneopterin 3'-triphosphate + H2O <=> 6-Carboxy-5,6,7,8-tetrahydropterin + Acetaldehyde + Triphosphate (R09959, EC 4.1.2.50). Catalysed by 6-pyruvoyltetrahydropterin/6-carboxytetrahydropterin synthase: BS1330_I1967.
6. 6-Carboxy-5,6,7,8-tetrahydropterin <=> 7-Carboxy-7-carbaguanine. 6-Carboxy-5,6,7,8-tetrahydropterin <=> 7-Carboxy-7-carbaguanine + Ammonia (R10002, EC 4.3.99.3). Catalysed by 7-carboxy-7-deazaguanine synthase: BS1330_I1968.
7. 7-Carboxy-7-carbaguanine <=> 7-Cyano-7-carbaguanine. 2 ATP + Ammonia + 7-Carboxy-7-carbaguanine <=> 2 AMP + 2 Diphosphate + 7-Cyano-7-carbaguanine (R09978, EC 6.3.4.20). Catalysed by 7-cyano-7-deazaguanine synthase: BS1330_I1966.
8. 7-Cyano-7-carbaguanine <=> 7-Aminomethyl-7-carbaguanine. 7-Aminomethyl-7-carbaguanine + 2 NADP+ <=> 7-Cyano-7-carbaguanine + 2 NADPH + 2 H+ (R07605, EC 1.7.1.13). Catalysed by 7-cyano-7-deazaguanine reductase: BS1330_I1179.

Shikimate pathway, phosphoenolpyruvate + erythrose-4P => chorismate (module M00022, complete in this genome)
1. Phosphoenolpyruvate + D-Erythrose 4-phosphate <=> 2-Dehydro-3-deoxy-D-arabino-heptonate 7-phosphate. Phosphoenolpyruvate + D-Erythrose 4-phosphate + H2O <=> 2-Dehydro-3-deoxy-D-arabino-heptonate 7-phosphate + Orthophosphate (R01826, EC 2.5.1.54). Catalysed by 3-deoxy-7-phosphoheptulonate synthase: dhs (BS1330_I1009).
2. 2-Dehydro-3-deoxy-D-arabino-heptonate 7-phosphate <=> 3-Dehydroquinate. 2-Dehydro-3-deoxy-D-arabino-heptonate 7-phosphate <=> 3-Dehydroquinate + Orthophosphate (R03083, EC 4.2.3.4). Catalysed by 3-dehydroquinate synthase: aroB (BS1330_I2022).
3. 3-Dehydroquinate <=> 3-Dehydroshikimate. 3-Dehydroquinate <=> 3-Dehydroshikimate + H2O (R03084, EC 4.2.1.10). Catalysed by 3-dehydroquinate dehydratase II: aroQ (BS1330_I0904).
4. 3-Dehydroshikimate <=> Shikimate. Shikimate + NADP+ <=> 3-Dehydroshikimate + NADPH + H+ (R02413, EC 1.1.1.25). Catalysed by shikimate dehydrogenase: aroE (BS1330_I2063).
5. Shikimate <=> Shikimate 3-phosphate. ATP + Shikimate <=> ADP + Shikimate 3-phosphate (R02412, EC 2.7.1.71). Catalysed by shikimate kinase: aroK (BS1330_I2023).
6. Shikimate 3-phosphate <=> 5-O-(1-Carboxyvinyl)-3-phosphoshikimate. Phosphoenolpyruvate + Shikimate 3-phosphate <=> Orthophosphate + 5-O-(1-Carboxyvinyl)-3-phosphoshikimate (R03460, EC 2.5.1.19). Catalysed by 3-phosphoshikimate 1-carboxyvinyltransferase: aroA (BS1330_I0025).
7. 5-O-(1-Carboxyvinyl)-3-phosphoshikimate <=> Chorismate. 5-O-(1-Carboxyvinyl)-3-phosphoshikimate <=> Chorismate + Orthophosphate (R01714, EC 4.2.3.5). Catalysed by chorismate synthase: aroC (BS1330_I0429).

UDP-MurNAc biosynthesis, Fru-6P => UDP-MurNAc (module M00995, complete in this genome)
1. D-Fructose 6-phosphate <=> D-Glucosamine 6-phosphate. L-Glutamine + D-Fructose 6-phosphate <=> L-Glutamate + D-Glucosamine 6-phosphate (R00768, EC 2.6.1.16). Catalysed by glutamine---fructose-6-phosphate transaminase (isomerizing): glmS (BS1330_II0577), nagB (BS1330_II0904).
2. D-Glucosamine 6-phosphate <=> alpha-D-Glucosamine 1-phosphate. alpha-D-Glucosamine 1-phosphate <=> D-Glucosamine 6-phosphate (R02060, EC 5.4.2.10). Catalysed by phosphoglucosamine mutase: glmM (BS1330_I1684).
3. alpha-D-Glucosamine 1-phosphate <=> N-Acetyl-alpha-D-glucosamine 1-phosphate. Acetyl-CoA + alpha-D-Glucosamine 1-phosphate <=> CoA + N-Acetyl-alpha-D-glucosamine 1-phosphate (R05332, EC 2.3.1.157). Catalysed by bifunctional UDP-N-acetylglucosamine pyrophosphorylase / glucosamine-1-phosphate N-acetyltransferase: glmU (BS1330_II0578).
4. N-Acetyl-alpha-D-glucosamine 1-phosphate <=> UDP-N-acetyl-alpha-D-glucosamine. UTP + N-Acetyl-alpha-D-glucosamine 1-phosphate <=> Diphosphate + UDP-N-acetyl-alpha-D-glucosamine (R00416, EC 2.7.7.23). Catalysed by bifunctional UDP-N-acetylglucosamine pyrophosphorylase / glucosamine-1-phosphate N-acetyltransferase: glmU.
5. UDP-N-acetyl-alpha-D-glucosamine <=> UDP-N-acetyl-3-(1-carboxyvinyl)-D-glucosamine. Phosphoenolpyruvate + UDP-N-acetyl-alpha-D-glucosamine <=> UDP-N-acetyl-3-(1-carboxyvinyl)-D-glucosamine + Orthophosphate (R00660, EC 2.5.1.7). Catalysed by UDP-N-acetylglucosamine 1-carboxyvinyltransferase: murA (BS1330_I0255).
6. UDP-N-acetyl-3-(1-carboxyvinyl)-D-glucosamine <=> UDP-N-acetylmuramate. UDP-N-acetylmuramate + NAD+ <=> UDP-N-acetyl-3-(1-carboxyvinyl)-D-glucosamine + NADH + H+ (R03191, EC 1.3.1.98). Catalysed by UDP-N-acetylmuramate dehydrogenase: murB (BS1330_I1423). Alternatively: UDP-N-acetylmuramate + NADP+ <=> UDP-N-acetyl-3-(1-carboxyvinyl)-D-glucosamine + NADPH + H+ (R03192, EC 1.3.1.98). Catalysed by UDP-N-acetylmuramate dehydrogenase: murB.

Tryptophan biosynthesis, chorismate => tryptophan (module M00023, complete in this genome)
1. Chorismate <=> Anthranilate. Chorismate + Ammonia <=> Anthranilate + Pyruvate + H2O (R00985, EC 4.1.3.27). Catalysed by anthranilate synthase: trpE (BS1330_I1564). Alternatively: Chorismate + L-Glutamine <=> Anthranilate + Pyruvate + L-Glutamate (R00986, EC 4.1.3.27). Catalysed by anthranilate synthase: trpE.
2. Anthranilate <=> N-(5-Phospho-D-ribosyl)anthranilate. N-(5-Phospho-D-ribosyl)anthranilate + Diphosphate <=> Anthranilate + 5-Phospho-alpha-D-ribose 1-diphosphate (R01073, EC 2.4.2.18). Catalysed by anthranilate phosphoribosyltransferase: trpD (BS1330_I1136).
3. N-(5-Phospho-D-ribosyl)anthranilate <=> 1-(2-Carboxyphenylamino)-1-deoxy-D-ribulose 5-phosphate (R03509, EC 5.3.1.24). Catalysed by phosphoribosylanthranilate isomerase: trpF (BS1330_I2105).
4. 1-(2-Carboxyphenylamino)-1-deoxy-D-ribulose 5-phosphate <=> Indoleglycerol phosphate. 1-(2-Carboxyphenylamino)-1-deoxy-D-ribulose 5-phosphate <=> Indoleglycerol phosphate + CO2 + H2O (R03508, EC 4.1.1.48). Catalysed by indole-3-glycerol phosphate synthase: trpC (BS1330_I1137).
5. Indoleglycerol phosphate <=> L-Tryptophan. L-Serine + Indoleglycerol phosphate <=> L-Tryptophan + D-Glyceraldehyde 3-phosphate + H2O (R02722, EC 4.2.1.20). Catalysed by tryptophan synthase alpha chain: trpA (BS1330_I2102); tryptophan synthase beta chain: trpB (BS1330_I2104).

Pyrimidine degradation, uracil => beta-alanine, thymine => 3-aminoisobutanoate (module M00046, complete in this genome)
1. Uracil <=> 5,6-Dihydrouracil. 5,6-Dihydrouracil + NAD+ <=> Uracil + NADH + H+ (R00977, EC 1.3.1.1). Catalysed by dihydropyrimidine dehydrogenase (NAD+) subunit PreT: BS1330_I0284; dihydropyrimidine dehydrogenase (NAD+) subunit PreA: BS1330_I0283.
2. 5,6-Dihydrouracil <=> 3-Ureidopropionate. 5,6-Dihydrouracil + H2O <=> 3-Ureidopropionate (R02269, EC 3.5.2.2). Catalysed by dihydropyrimidinase: dhT (BS1330_I0279).
3. 3-Ureidopropionate <=> beta-Alanine. 3-Ureidopropionate + H2O <=> beta-Alanine + CO2 + Ammonia (R00905, EC 3.5.1.6). Catalysed by beta-ureidopropionase / N-carbamoyl-L-amino-acid hydrolase: BS1330_I0280.
4. New starting compound: Thymine <=> (R)-5,6-Dihydrothymine. (R)-5,6-Dihydrothymine + NAD+ <=> Thymine + NADH + H+ (R11026, EC 1.3.1.1). Catalysed by dihydropyrimidine dehydrogenase (NAD+) subunit PreT: BS1330_I0284; dihydropyrimidine dehydrogenase (NAD+) subunit PreA: BS1330_I0283.
5. (R)-5,6-Dihydrothymine <=> (R)-3-Ureidoisobutyrate. (R)-5,6-Dihydrothymine + H2O <=> (R)-3-Ureidoisobutyrate (R03055, EC 3.5.2.2). Catalysed by dihydropyrimidinase: dhT.
6. (R)-3-Ureidoisobutyrate <=> (R)-3-Amino-2-methylpropanoate. (R)-3-Ureidoisobutyrate + H2O <=> (R)-3-Amino-2-methylpropanoate + CO2 + Ammonia (R04666, EC 3.5.1.6). Catalysed by beta-ureidopropionase / N-carbamoyl-L-amino-acid hydrolase: BS1330_I0280.

Glyoxylate cycle (module M00012, complete in this genome)
1. Acetyl-CoA + Oxaloacetate <=> Citrate. Reaction R00351 (gltA), as in step 1 of module M00009.
2. Citrate <=> cis-Aconitate. Reaction R01325 (acnA), as in step 2 of module M00009.
3. cis-Aconitate <=> Isocitrate. Reaction R01900 (acnA), as in step 2 of module M00009.
4. Isocitrate <=> Glyoxylate. Isocitrate <=> Succinate + Glyoxylate (R00479, EC 4.1.3.1). Catalysed by isocitrate/methylisocitrate lyase: aceA (BS1330_I1608).
5. Acetyl-CoA + Glyoxylate <=> (S)-Malate. (S)-Malate + CoA <=> Acetyl-CoA + H2O + Glyoxylate (R00472, EC 2.3.3.9). Catalysed by malate synthase: glcB (BS1330_I1642).
6. (S)-Malate <=> Oxaloacetate. Reaction R00342 (mdh), as in step 10 of module M00009.

Threonine biosynthesis, aspartate => homoserine => threonine (module M00018, complete in this genome)
1. L-Aspartate <=> 4-Phospho-L-aspartate. Reaction R00480 (BS1330_I1865), as in step 1 of module M00016.
2. 4-Phospho-L-aspartate <=> L-Aspartate 4-semialdehyde. Reaction R02291 (asd), as in step 2 of module M00016.
3. L-Aspartate 4-semialdehyde <=> L-Homoserine. L-Homoserine + NAD+ <=> L-Aspartate 4-semialdehyde + NADH + H+ (R01773, EC 1.1.1.3). Catalysed by homoserine dehydrogenase: hom (BS1330_I1270). Alternatively: L-Homoserine + NADP+ <=> L-Aspartate 4-semialdehyde + NADPH + H+ (R01775, EC 1.1.1.3). Catalysed by homoserine dehydrogenase: hom.
4. L-Homoserine <=> O-Phospho-L-homoserine. ATP + L-Homoserine <=> ADP + O-Phospho-L-homoserine (R01771, EC 2.7.1.39). Catalysed by homoserine kinase type II: thrB (BS1330_I0477).
5. O-Phospho-L-homoserine <=> L-Threonine. O-Phospho-L-homoserine + H2O <=> L-Threonine + Orthophosphate (R01466, EC 4.2.3.1). Catalysed by threonine synthase: thrC (BS1330_I0485).

Pyrimidine deoxyribonucleotide biosynthesis, UDP => dTTP (module M00938, complete in this genome)
1. UDP <=> dUDP. Reaction R02018 (BS1330_I1039, nrdE, nrdF), as in step 7 of module M00053.
2. dUDP <=> dUTP. Reaction R02331 (ndk), as in step 8 of module M00053.
3. dUTP <=> dUMP. dUTP + H2O <=> dUMP + Diphosphate (R02100, EC 3.6.1.23). Catalysed by dUTP diphosphatase: dut (BS1330_I1669).
4. dUMP <=> dTMP. dUMP + 5,10-Methylenetetrahydrofolate <=> Dihydrofolate + dTMP (R02101, EC 2.1.1.45). Catalysed by thymidylate synthase: thyA (BS1330_I1393).
5. dTMP <=> dTDP. ATP + dTMP <=> ADP + dTDP (R02094, EC 2.7.4.9). Catalysed by dTMP kinase: tmk (BS1330_I0988).
6. dTDP <=> dTTP. ATP + dTDP <=> ADP + dTTP (R02093, EC 2.7.4.6). Catalysed by nucleoside-diphosphate kinase: ndk.

Adenine ribonucleotide degradation, AMP => Urate (module M00958, complete in this genome)
1. AMP <=> IMP. Reaction R00181. No gene is listed for this step.
2. IMP <=> Inosine. IMP + H2O <=> Inosine + Orthophosphate (R01126, EC 3.1.3.5). Catalysed by 5'/3'-nucleotidase: surE (BS1330_I0882).
3. From the substrate of step 1: AMP <=> Adenosine. AMP + H2O <=> Adenosine + Orthophosphate (R00183, EC 3.1.3.5). Catalysed by 5'/3'-nucleotidase: surE.
4. Adenosine <=> Inosine. Adenosine + H2O <=> Inosine + Ammonia (R01560, EC 3.5.4.4). Catalysed by purine-nucleoside/S-methyl-5'-thioadenosine phosphorylase / adenosine deaminase: BS1330_I1524.
5. Inosine <=> Hypoxanthine. Inosine + Orthophosphate <=> Hypoxanthine + alpha-D-Ribose 1-phosphate (R01863, EC 2.4.2.1). Catalysed by purine-nucleoside/S-methyl-5'-thioadenosine phosphorylase / adenosine deaminase: BS1330_I1524.
6. Hypoxanthine <=> Xanthine. Hypoxanthine + NAD+ + H2O <=> Xanthine + NADH + H+ (R01768, EC 1.17.1.4). Catalysed by xanthine dehydrogenase small subunit: BS1330_I0350; xanthine dehydrogenase large subunit: BS1330_I0351.
7. Xanthine <=> Urate. Xanthine + NAD+ + H2O <=> Urate + NADH + H+ (R02103, EC 1.17.1.4). Catalysed by xanthine dehydrogenase small subunit: BS1330_I0350; xanthine dehydrogenase large subunit: BS1330_I0351.

Ornithine biosynthesis, glutamate => ornithine (module M00028, complete in this genome)
1. L-Glutamate <=> N-Acetyl-L-glutamate. Acetyl-CoA + L-Glutamate <=> CoA + N-Acetyl-L-glutamate (R00259, EC 2.3.1.1). Catalysed by glutamate N-acetyltransferase / amino-acid N-acetyltransferase: argJ (BS1330_I1935).
2. N-Acetyl-L-glutamate <=> N-Acetyl-L-glutamate 5-phosphate. ATP + N-Acetyl-L-glutamate <=> ADP + N-Acetyl-L-glutamate 5-phosphate (R02649, EC 2.7.2.8). Catalysed by acetylglutamate kinase: argB (BS1330_II1017).
3. N-Acetyl-L-glutamate 5-phosphate <=> N-Acetyl-L-glutamate 5-semialdehyde. N-Acetyl-L-glutamate 5-semialdehyde + Orthophosphate + NADP+ <=> N-Acetyl-L-glutamate 5-phosphate + NADPH + H+ (R03443, EC 1.2.1.38). Catalysed by N-acetyl-gamma-glutamyl-phosphate reductase: argC (BS1330_I0784).
4. N-Acetyl-L-glutamate 5-semialdehyde <=> N-Acetylornithine. N-Acetylornithine + 2-Oxoglutarate <=> N-Acetyl-L-glutamate 5-semialdehyde + L-Glutamate (R02283, EC 2.6.1.11). Catalysed by acetylornithine/N-succinyldiaminopimelate aminotransferase: argD.
5. N-Acetylornithine <=> L-Ornithine. N-Acetylornithine + L-Glutamate <=> L-Ornithine + N-Acetyl-L-glutamate (R02282, EC 2.3.1.35). Catalysed by glutamate N-acetyltransferase / amino-acid N-acetyltransferase: argJ.

Guanine ribonucleotide biosynthesis, IMP => GDP,GTP (module M00050, complete in this genome)
1. IMP <=> Xanthosine 5'-phosphate. IMP + NAD+ + H2O <=> Xanthosine 5'-phosphate + NADH + H+ (R01130, EC 1.1.1.205). Catalysed by IMP dehydrogenase: guaB (BS1330_II0349).
2. Xanthosine 5'-phosphate <=> GMP. ATP + Xanthosine 5'-phosphate + Ammonia <=> AMP + Diphosphate + GMP (R01230, EC 6.3.5.2). Catalysed by GMP synthase (glutamine-hydrolysing): guaA (BS1330_II0358). Alternatively: ATP + Xanthosine 5'-phosphate + L-Glutamine + H2O <=> AMP + Diphosphate + GMP + L-Glutamate (R01231, EC 6.3.5.2). Catalysed by GMP synthase (glutamine-hydrolysing): guaA.
3. GMP <=> GDP. ATP + GMP <=> ADP + GDP (R00332, EC 2.7.4.8). Catalysed by guanylate kinase: gmk (BS1330_I0465).
4. GDP <=> GTP. ATP + GDP <=> ADP + GTP (R00330, EC 2.7.4.6). Catalysed by nucleoside-diphosphate kinase: ndk.

Pyrimidine ribonucleotide biosynthesis, UMP => UDP/UTP,CDP/CTP (module M00052, complete in this genome)
1. UMP <=> UDP. ATP + UMP <=> ADP + UDP (R00158, EC 2.7.4.22). Catalysed by uridylate kinase: pyrH (BS1330_I1156).
2. UDP <=> UTP. ATP + UDP <=> ADP + UTP (R00156, EC 2.7.4.6). Catalysed by nucleoside-diphosphate kinase: ndk.
3. UTP <=> CTP. ATP + UTP + Ammonia <=> ADP + Orthophosphate + CTP (R00571, EC 6.3.4.2). Catalysed by CTP synthase: pyrG (BS1330_I1130). Alternatively: ATP + UTP + L-Glutamine + H2O <=> ADP + Orthophosphate + CTP + L-Glutamate (R00573, EC 6.3.4.2). Catalysed by CTP synthase: pyrG.
4. CTP <=> CDP. ATP + CDP <=> ADP + CTP (R00570, EC 2.7.4.6). Catalysed by nucleoside-diphosphate kinase: ndk.

Histidine degradation, histidine => N-formiminoglutamate => glutamate (module M00045, complete in this genome)
1. L-Histidine <=> Urocanate. L-Histidine <=> Urocanate + Ammonia (R01168, EC 4.3.1.3). Catalysed by histidine ammonia-lyase: hutH (BS1330_II0922).
2. Urocanate <=> 4-Imidazolone-5-propanoate. 4-Imidazolone-5-propanoate <=> Urocanate + H2O (R02914, EC 4.2.1.49). Catalysed by urocanate hydratase: hutU (BS1330_II0924).
3. 4-Imidazolone-5-propanoate <=> N-Formimino-L-glutamate. 4-Imidazolone-5-propanoate + H2O <=> N-Formimino-L-glutamate (R02288, EC 3.5.2.7). Catalysed by imidazolonepropionase: hutI (BS1330_II0921).
4. N-Formimino-L-glutamate <=> N-Formyl-L-glutamate. N-Formimino-L-glutamate + H2O <=> N-Formyl-L-glutamate + Ammonia (R02286, EC 3.5.3.13). Catalysed by formimidoylglutamate deiminase: BS1330_II0920.
5. N-Formyl-L-glutamate <=> L-Glutamate. N-Formyl-L-glutamate + H2O <=> Formate + L-Glutamate (R00525, EC 3.5.1.68). Catalysed by N-formylglutamate deformylase: hutG (BS1330_II0923).

Coenzyme A biosynthesis, pantothenate => CoA (module M00120, complete in this genome)
1. Pantothenate <=> D-4'-Phosphopantothenate. ATP + Pantothenate <=> ADP + D-4'-Phosphopantothenate (R03018, EC 2.7.1.33). Catalysed by type I pantothenate kinase: coaA (BS1330_I2081).
2. D-4'-Phosphopantothenate <=> (R)-4'-Phosphopantothenoyl-L-cysteine. CTP + D-4'-Phosphopantothenate + L-Cysteine <=> CMP + Diphosphate + (R)-4'-Phosphopantothenoyl-L-cysteine (R04231, EC 6.3.2.5). Catalysed by phosphopantothenoylcysteine decarboxylase / phosphopantothenate---cysteine ligase: coaBC (BS1330_II1056).
3. (R)-4'-Phosphopantothenoyl-L-cysteine <=> Pantetheine 4'-phosphate. (R)-4'-Phosphopantothenoyl-L-cysteine <=> Pantetheine 4'-phosphate + CO2 (R03269, EC 4.1.1.36). Catalysed by phosphopantothenoylcysteine decarboxylase / phosphopantothenate---cysteine ligase: coaBC.
4. Pantetheine 4'-phosphate <=> Dephospho-CoA. ATP + Pantetheine 4'-phosphate <=> Diphosphate + Dephospho-CoA (R03035, EC 2.7.7.3). Catalysed by pantetheine-phosphate adenylyltransferase: coaD (BS1330_I1091).
5. Dephospho-CoA <=> CoA. ATP + Dephospho-CoA <=> ADP + CoA (R00130, EC 2.7.1.24). Catalysed by dephospho-CoA kinase: coaE (BS1330_I2064).

Biotin biosynthesis, pimeloyl-ACP/CoA => biotin (module M00123, complete in this genome)
1. Pimeloyl-[acyl-carrier protein] <=> 8-Amino-7-oxononanoate. Pimeloyl-[acyl-carrier protein] + L-Alanine <=> 8-Amino-7-oxononanoate + Acyl-carrier protein + CO2 (R10124, EC 2.3.1.47). Catalysed by 8-amino-7-oxononanoate synthase: bioF (BS1330_II0487).
2. New starting compound: Pimeloyl-CoA <=> 8-Amino-7-oxononanoate. Pimeloyl-CoA + L-Alanine <=> 8-Amino-7-oxononanoate + CoA + CO2 (R03210, EC 2.3.1.47). Catalysed by 8-amino-7-oxononanoate synthase: bioF.
3. 8-Amino-7-oxononanoate <=> 7,8-Diaminononanoate. S-Adenosyl-L-methionine + 8-Amino-7-oxononanoate <=> S-Adenosyl-4-methylthio-2-oxobutanoate + 7,8-Diaminononanoate (R03231, EC 2.6.1.62). Catalysed by adenosylmethionine---8-amino-7-oxononanoate aminotransferase: bioA (BS1330_II0485).
4. 7,8-Diaminononanoate <=> Dethiobiotin. ATP + 7,8-Diaminononanoate + CO2 <=> ADP + Orthophosphate + Dethiobiotin (R03182, EC 6.3.3.3). Catalysed by dethiobiotin synthetase: bioD (BS1330_II0486).
5. Dethiobiotin <=> Biotin. Dethiobiotin + Sulfur donor + 2 S-Adenosyl-L-methionine + 2 e- + 2 H+ <=> Biotin + 2 L-Methionine + 2 5'-Deoxyadenosine (R01078, EC 2.8.1.6). Catalysed by biotin synthase: bioB (BS1330_II0488).

Denitrification, nitrate => nitrogen (module M00529, complete in this genome)
1. Nitrate <=> Nitrite. Nitrite + Acceptor + H2O <=> Nitrate + Reduced acceptor (R00798, EC 1.7.99.-). Catalysed by nitrate reductase / nitrite oxidoreductase, alpha subunit: narG (BS1330_II0296); nitrate reductase / nitrite oxidoreductase, beta subunit: narH (BS1330_II0295); nitrate reductase gamma subunit: narI (BS1330_II0293).
2. Nitrite <=> Nitric oxide. Nitric oxide + H2O + Ferricytochrome c <=> Nitrite + Ferrocytochrome c + H+ (R00783, EC 1.7.2.1). Catalysed by nitrite reductase (NO-forming): BS1330_II0257. Alternatively: Nitric oxide + H2O + Oxidized azurin <=> Nitrite + Reduced azurin + H+ (R00785, EC 1.7.2.1). Catalysed by nitrite reductase (NO-forming): BS1330_II0257.
3. Nitric oxide <=> Nitrous oxide. 2 Nitric oxide + 2 Ferrocytochrome c + 2 H+ <=> Nitrous oxide + 2 Ferricytochrome c + H2O (R00294, EC 1.7.2.5). Catalysed by nitric oxide reductase subunit C: norC (BS1330_II0245); nitric oxide reductase subunit B: norB (BS1330_II0246).
4. Nitrous oxide <=> Nitrogen. Nitrogen + 2 Ferricytochrome c + H2O <=> Nitrous oxide + 2 Ferrocytochrome c + 2 H+ (R02804, EC 1.7.2.4). Catalysed by nitrous-oxide reductase: nosZ (BS1330_II0272).

Molybdenum cofactor biosynthesis, GTP => molybdenum cofactor (module M00880, complete in this genome)
1. GTP <=> (8S)-3',8-Cyclo-7,8-dihydroguanosine 5'-triphosphate. GTP + S-Adenosyl-L-methionine + Reduced acceptor <=> (8S)-3',8-Cyclo-7,8-dihydroguanosine 5'-triphosphate + 5'-Deoxyadenosine + L-Methionine + Acceptor (R09394, EC 4.1.99.22). Catalysed by GTP 3',8-cyclase: moaA (BS1330_I0954).
2. (8S)-3',8-Cyclo-7,8-dihydroguanosine 5'-triphosphate <=> Precursor Z. (8S)-3',8-Cyclo-7,8-dihydroguanosine 5'-triphosphate + H2O <=> Precursor Z + Diphosphate (R11372, EC 4.6.1.17). Catalysed by cyclic pyranopterin monophosphate synthase: moaC (BS1330_I1138).
3. Precursor Z <=> Molybdopterin. Precursor Z + 2 Thiocarboxy-[sulfur-carrier protein] <=> Molybdopterin + 2 Sulfur-carrier protein (R09395, EC 2.8.1.12). Catalysed by molybdopterin synthase catalytic subunit: moaE (BS1330_I0692).
4. Molybdopterin <=> Adenylated molybdopterin. ATP + Molybdopterin <=> Diphosphate + Adenylated molybdopterin (R09726, EC 2.7.7.75). Catalysed by molybdopterin adenylyltransferase: mogA (BS1330_II0492).
5. Adenylated molybdopterin <=> Molybdoenzyme molybdenum cofactor. Adenylated molybdopterin + Molybdate <=> Molybdoenzyme molybdenum cofactor + AMP + H2O (R09735, EC 2.10.1.1). Catalysed by molybdopterin molybdotransferase: moeA (BS1330_I1139).

GDP-D-Rha4N biosynthesis, Fru-6P => GDP-D-Rha4N (module M01006, complete in this genome)
1. D-Fructose 6-phosphate <=> D-Mannose 6-phosphate. D-Mannose 6-phosphate <=> D-Fructose 6-phosphate (R00772, EC 5.3.1.8). Catalysed by mannose-1-phosphate guanylyltransferase / mannose-6-phosphate isomerase: BS1330_II0344; mannose-6-phosphate isomerase: manA (BS1330_I0535).
2. D-Mannose 6-phosphate <=> D-Mannose 1-phosphate (R01818, EC 5.4.2.8). Catalysed by phosphomannomutase: BS1330_I0533, BS1330_II0345.
3. D-Mannose 1-phosphate <=> GDP-mannose. GTP + D-Mannose 1-phosphate <=> Diphosphate + GDP-mannose (R00885, EC 2.7.7.13). Catalysed by mannose-1-phosphate guanylyltransferase: BS1330_I0534; mannose-1-phosphate guanylyltransferase / mannose-6-phosphate isomerase: BS1330_II0344.
4. GDP-mannose <=> GDP-4-dehydro-6-deoxy-D-mannose. GDP-mannose <=> GDP-4-dehydro-6-deoxy-D-mannose + H2O (R00888, EC 4.2.1.47). Catalysed by GDPmannose 4,6-dehydratase: gmd (BS1330_I0521), BS1330_II0416.
5. GDP-4-dehydro-6-deoxy-D-mannose <=> GDP-4-amino-4,6-dideoxy-alpha-D-mannose. GDP-4-amino-4,6-dideoxy-alpha-D-mannose + 2-Oxoglutarate <=> GDP-4-dehydro-6-deoxy-D-mannose + L-Glutamate (R10460, EC 2.6.1.102). Catalysed by perosamine synthetase: BS1330_I0520.

Adenine ribonucleotide biosynthesis, IMP => ADP,ATP (module M00049, complete in this genome)
1. IMP <=> N6-(1,2-Dicarboxyethyl)-AMP. GTP + IMP + L-Aspartate <=> GDP + Orthophosphate + N6-(1,2-Dicarboxyethyl)-AMP (R01135, EC 6.3.4.4). Catalysed by adenylosuccinate synthase: purA (BS1330_I1677).
2. N6-(1,2-Dicarboxyethyl)-AMP <=> AMP. N6-(1,2-Dicarboxyethyl)-AMP <=> Fumarate + AMP (R01083, EC 4.3.2.2). Catalysed by adenylosuccinate lyase: purB.
3. AMP <=> ADP. ATP + AMP <=> 2 ADP (R00127, EC 2.7.4.3). Catalysed by adenylate kinase: BS1330_I0720, adk (BS1330_I1208).
4. ADP <=> ATP. ATP + NDP <=> ADP + Nucleoside triphosphate (R00331, EC 2.7.4.6). Catalysed by nucleoside-diphosphate kinase: ndk.

Assimilatory sulfate reduction, sulfate => H2S (module M00176, complete in this genome)
1. Sulfate <=> Adenylyl sulfate. ATP + Sulfate <=> Diphosphate + Adenylyl sulfate (R00529, EC 2.7.7.4). Catalysed by bifunctional enzyme CysN/CysC: cysNC (BS1330_I0194); sulfate adenylyltransferase subunit 2: cysD (BS1330_I0193).
2. Adenylyl sulfate <=> 3'-Phosphoadenylyl sulfate. ATP + Adenylyl sulfate <=> ADP + 3'-Phosphoadenylyl sulfate (R00509, EC 2.7.1.25). Catalysed by bifunctional enzyme CysN/CysC: cysNC.
3. 3'-Phosphoadenylyl sulfate <=> Sulfite. Thioredoxin + 3'-Phosphoadenylyl sulfate <=> Thioredoxin disulfide + Sulfite + Adenosine 3',5'-bisphosphate (R02021, EC 1.8.4.8). Catalysed by phosphoadenosine phosphosulfate reductase: cysH (BS1330_I0182).
4. Sulfite <=> Hydrogen sulfide. Hydrogen sulfide + 3 NADP+ + 3 H2O <=> Sulfite + 3 NADPH + 3 H+ (R00858, EC 1.8.1.2). Catalysed by sulfite reductase (NADPH) flavoprotein alpha-component: BS1330_II0230; sulfite reductase (NADPH) hemoprotein beta-component: cysI (BS1330_I0181).

Glycine cleavage system (module M00621, complete in this genome)
1. Glycine + Lipoylprotein <=> [Protein]-S8-aminomethyldihydrolipoyllysine + CO2 (R03425, EC 1.4.4.2). Catalysed by glycine cleavage system P protein (glycine dehydrogenase): gcvP (BS1330_II0718).
2. [Protein]-S8-aminomethyldihydrolipoyllysine + Tetrahydrofolate <=> Dihydrolipoylprotein + 5,10-Methylenetetrahydrofolate + Ammonia (R04125, EC 2.1.2.10). Catalysed by glycine cleavage system T protein (aminomethyltransferase): gcvT (BS1330_II0720).
3. Dihydrolipoylprotein <=> Lipoylprotein. Dihydrolipoylprotein + NAD+ <=> Lipoylprotein + NADH + H+ (R03815, EC 1.8.1.4). Catalysed by dihydrolipoyl dehydrogenase: lpdA-1, lpdA-2, lpdA-3.
4. From the substrate of step 2: Glycine + Tetrahydrofolate <=> Ammonia + 5,10-Methylenetetrahydrofolate. Glycine + Tetrahydrofolate + NAD+ <=> 5,10-Methylenetetrahydrofolate + Ammonia + CO2 + NADH + H+ (R01221, EC 1.4.1.27). Catalysed by glycine cleavage system P protein (glycine dehydrogenase): gcvP; dihydrolipoyl dehydrogenase: lpdA-1, lpdA-2, lpdA-3; glycine cleavage system T protein (aminomethyltransferase): gcvT; glycine cleavage system H protein: gcvH (BS1330_II0719).

Leucine biosynthesis, 2-oxoisovalerate => 2-oxoisocaproate (module M00432, complete in this genome)
1. 3-Methyl-2-oxobutanoic acid + Acetyl-CoA <=> alpha-Isopropylmalate. alpha-Isopropylmalate + CoA <=> Acetyl-CoA + 3-Methyl-2-oxobutanoic acid + H2O (R01213, EC 2.3.3.13). Catalysed by 2-isopropylmalate synthase: BS1330_I0674, BS1330_I0675, leuA (BS1330_I1560).
